AGORA 1.03 Bacteroides sp. 3_1_19: Pyrimidine catabolism
Organism: Bacteroides sp. 3_1_19
11 reactions and 7 genes.

1. DCMP Deaminase, EC 3.5.4.12
   dCMP + H2O + H+ <-> dUMP + Ammonium  (cytosol)
   Genes: 469592.4.peg.3487

2. 5-Nucleotidase (dUMP), EC 3.1.3.5, 3.1.3.89
   dUMP + H2O -> Deoxyuridine + phosphate  (cytosol)
   Genes: 469592.4.peg.2521 or 469592.4.peg.2755 or 469592.4.peg.3170

3. Dihydrouracil Dehydrogenase (NADP), EC 1.3.1.2
   5,6-dihydrouracil + NADP+ <-> H+ + NADPH + uracil  (cytosol)
   Genes: 469592.4.peg.3004

4. Dihydrothymin Dehydrogenase (NADP), EC 1.3.1.2
   5,6-dihydrothymine + NADP+ <-> H+ + NADPH + Thymine  (cytosol)
   Genes: 469592.4.peg.3004

5. DUTP Diphosphatase, EC 3.6.1.-, 3.6.1.23, 3.6.1.9
   dUTP + H2O -> dUMP + H+ + Diphosphate  (cytosol)
   Genes: 469592.4.peg.85

6. 5-Nucleotidase (UMP), EC 3.1.3.5
   H2O + UMP -> phosphate + Uridine  (cytosol)
   Genes: 469592.4.peg.2521 or 469592.4.peg.2755

7. 5-Nucleotidase (dCMP), EC 3.1.3.5, 3.1.3.89
   dCMP + H2O -> Deoxycytidine + phosphate  (cytosol)
   Genes: 469592.4.peg.2521 or 469592.4.peg.2755

8. Deoxycytidine Deaminase, EC 3.5.4.5
   Deoxycytidine + H2O + H+ -> Deoxyuridine + Ammonium  (cytosol)
   Genes: 469592.4.peg.2191

9. 5-Nucleotidase (CMP), EC 3.1.3.5, 3.1.3.91
   CMP + H2O -> Cytidine + phosphate  (cytosol)
   Genes: 469592.4.peg.2521 or 469592.4.peg.2755

10. Cytidine Deaminase, EC 3.5.4.5
   Cytidine + H2O + H+ -> Ammonium + Uridine  (cytosol)
   Genes: 469592.4.peg.2191

11. 5-Nucleotidase (dTMP), EC 3.1.3.35, 3.1.3.5, 3.1.3.89
   dTMP + H2O -> phosphate + Thymidine  (cytosol)
   Genes: 469592.4.peg.2521 or 469592.4.peg.2755

Genes: 469592.4.peg.2191, 469592.4.peg.3487, 469592.4.peg.3004, 469592.4.peg.85, 469592.4.peg.2521, 469592.4.peg.2755, 469592.4.peg.3170